A KEGG organism pathway
Organism: Tenacibaculum finnmarkense (Prokaryotes > Bacteria > Bacteroidota > Tenacibaculum)
The steps and any description are KEGG's general ones. This genome's genes are matched to them by orthology.
Only part of this genome's gene assignments is listed here.

Reactions
Sulfate => Adenylyl sulfate. ATP + Sulfate <=> Diphosphate + Adenylyl sulfate (R00529, EC 2.7.7.4). Catalysed by sulfate adenylyltransferase subunit 1: PJJ26_05720; sulfate adenylyltransferase subunit 2: cysD (PJJ26_05715).

This pathway is Sulfur cycle - Tenacibaculum finnmarkense.
KEGG pathway tfi01320
Class: Pathway map
